Cardiolipin Biosynthesis CL(8:0/15:0/a-15:0/i-24:0) (SMP0678155)

Organism: Rattus norvegicus
Category: Metabolite Pathway / Metabolic
Propagated by homology from SMP0231822

Description
Cardiolipin (CL) is an important component of the inner mitochondrial membrane where it constitutes about 20% of the total lipid composition. It is essential for the optimal function of numerous enzymes that are involved in mitochondrial energy metabolism (Wikipedia). Cardiolipin biosynthesis occurs mainly in the mitochondria, but there also exists an alternative synthesis route for CDP-diacylglycerol that takes place in the endoplasmic reticulum. This second route may supplement this pathway. All membrane-localized enzymes are coloured dark green in the image. First, dihydroxyacetone phosphate (or glycerone phosphate) from glycolysis is used by the cytosolic enzyme glycerol-3-phosphate dehydrogenase [NAD(+)] to synthesize sn-glycerol 3-phosphate. Second, the mitochondrial outer membrane enzyme glycerol-3-phosphate acyltransferase esterifies an acyl-group to the sn-1 position of sn-glycerol 3-phosphate to form 1-acyl-sn-glycerol 3-phosphate (lysophosphatidic acid or LPA). Third, the enzyme 1-acyl-sn-glycerol-3-phosphate acyltransferase converts LPA into phosphatidic acid (PA or 1,2-diacyl-sn-glycerol 3-phosphate) by esterifying an acyl-group to the sn-2 position of the glycerol backbone. PA is then transferred to the inner mitochondrial membrane to continue cardiolipin synthesis. Fourth, magnesium-dependent phosphatidate cytidylyltransferase catalyzes the conversion of PA into CDP-diacylglycerol. Fifth, CDP-diacylglycerol--glycerol-3-phosphate 3-phosphatidyltransferase synthesizes phosphatidylglycerophosphate (PGP). Sixth, phosphatidylglycerophosphatase and protein-tyrosine phosphatase dephosphorylates PGP to form phosphatidylglycerol (PG). Last, cardiolipin synthase catalyzes the synthesis of cardiolipin by transferring a phosphatidyl group from a second CDP-diacylglycerol to PG. It requires a divalent metal cation cofactor.

References
PMID 15057822, PMID 22673903, PMID 15489334, PMID 15632090